A KEGG organism pathway
Organism: Glaesserella sp. 15-184 (Prokaryotes > Bacteria > other Gammaproteobacteria > Glaesserella)
Projected from a reference pathway through KEGG orthologs, so not all of it need apply to this organism.
Only part of this genome's gene assignments is listed here.

## Reaction sequence 1
1) Pyruvate => (S)-2-Acetolactate. (S)-2-Acetolactate + CO2 <=> 2 Pyruvate (R00226, EC 2.2.1.6). Catalysed by acetolactate synthase I/II/III large subunit: CJD39_00200, CJD39_03270; acetolactate synthase I/III small subunit: CJD39_03265; acetolactate synthase II small subunit: CJD39_00205.
2) (S)-2-Acetolactate <=> 3-Hydroxy-3-methyl-2-oxobutanoic acid (R05071, EC 1.1.1.86). Catalysed by ketol-acid reductoisomerase: CJD39_10485.
3) 3-Hydroxy-3-methyl-2-oxobutanoic acid => (R)-2,3-Dihydroxy-3-methylbutanoate. (R)-2,3-Dihydroxy-3-methylbutanoate + NADP+ <=> 3-Hydroxy-3-methyl-2-oxobutanoic acid + NADPH + H+ (R04440, EC 1.1.1.86). Catalysed by ketol-acid reductoisomerase: CJD39_10485.
- Alternative to steps 2-3: (S)-2-Acetolactate => (R)-2,3-Dihydroxy-3-methylbutanoate. (R)-2,3-Dihydroxy-3-methylbutanoate + NADP+ <=> (S)-2-Acetolactate + NADPH + H+ (R04439, EC 1.1.1.86). Catalysed by ketol-acid reductoisomerase: CJD39_10485.
4) (R)-2,3-Dihydroxy-3-methylbutanoate => 3-Methyl-2-oxobutanoic acid. (R)-2,3-Dihydroxy-3-methylbutanoate <=> 3-Methyl-2-oxobutanoic acid + H2O (R04441, EC 4.2.1.9). Catalysed by dihydroxy-acid dehydratase: CJD39_00225.
5) 3-Methyl-2-oxobutanoic acid <=> L-Valine. L-Valine + 2-Oxoglutarate <=> 3-Methyl-2-oxobutanoic acid + L-Glutamate (R01214, EC 2.6.1.42). Catalysed by branched-chain amino acid aminotransferase: CJD39_04975.
6) New starting compound: 2-Oxobutanoate => (S)-2-Aceto-2-hydroxybutanoate. Pyruvate + 2-Oxobutanoate <=> (S)-2-Aceto-2-hydroxybutanoate + CO2 (R08648, EC 2.2.1.6). Catalysed by acetolactate synthase I/II/III large subunit: CJD39_00200, CJD39_03270; acetolactate synthase I/III small subunit: CJD39_03265; acetolactate synthase II small subunit: CJD39_00205.
7) (S)-2-Aceto-2-hydroxybutanoate <=> (R)-3-Hydroxy-3-methyl-2-oxopentanoate (R05069, EC 1.1.1.86). Catalysed by ketol-acid reductoisomerase: CJD39_10485.
8) (R)-3-Hydroxy-3-methyl-2-oxopentanoate => (R)-2,3-Dihydroxy-3-methylpentanoate. (R)-2,3-Dihydroxy-3-methylpentanoate + NADP+ <=> (R)-3-Hydroxy-3-methyl-2-oxopentanoate + NADPH + H+ (R05068, EC 1.1.1.86). Catalysed by ketol-acid reductoisomerase: CJD39_10485.
9) (R)-2,3-Dihydroxy-3-methylpentanoate => (S)-3-Methyl-2-oxopentanoic acid. (R)-2,3-Dihydroxy-3-methylpentanoate <=> (S)-3-Methyl-2-oxopentanoic acid + H2O (R05070, EC 4.2.1.9). Catalysed by dihydroxy-acid dehydratase: CJD39_00225.
10) (S)-3-Methyl-2-oxopentanoic acid <=> L-Isoleucine. L-Isoleucine + 2-Oxoglutarate <=> (S)-3-Methyl-2-oxopentanoic acid + L-Glutamate (R02199, EC 2.6.1.42). Catalysed by branched-chain amino acid aminotransferase: CJD39_04975.

## Reaction sequence 2
1) L-Aspartate => 4-Phospho-L-aspartate. ATP + L-Aspartate <=> ADP + 4-Phospho-L-aspartate (R00480, EC 2.7.2.4). Catalysed by aspartate kinase: CJD39_02755; bifunctional aspartokinase / homoserine dehydrogenase 1: CJD39_01835.
2) 4-Phospho-L-aspartate => L-Aspartate 4-semialdehyde. L-Aspartate 4-semialdehyde + Orthophosphate + NADP+ <=> 4-Phospho-L-aspartate + NADPH + H+ (R02291, EC 1.2.1.11). Catalysed by aspartate-semialdehyde dehydrogenase: asd (CJD39_10875).
3) L-Aspartate 4-semialdehyde => (2S,4S)-4-Hydroxy-2,3,4,5-tetrahydrodipicolinate. L-Aspartate 4-semialdehyde + Pyruvate <=> (2S,4S)-4-Hydroxy-2,3,4,5-tetrahydrodipicolinate + H2O (R10147, EC 4.3.3.7). Catalysed by 4-hydroxy-tetrahydrodipicolinate synthase: CJD39_03885.
4) (2S,4S)-4-Hydroxy-2,3,4,5-tetrahydrodipicolinate => 2,3,4,5-Tetrahydrodipicolinate. 2,3,4,5-Tetrahydrodipicolinate + NAD+ + H2O <=> (2S,4S)-4-Hydroxy-2,3,4,5-tetrahydrodipicolinate + NADH + H+ (R04198, EC 1.17.1.8). Catalysed by 4-hydroxy-tetrahydrodipicolinate reductase: CJD39_02645. Alternatively: 2,3,4,5-Tetrahydrodipicolinate + NADP+ + H2O <=> (2S,4S)-4-Hydroxy-2,3,4,5-tetrahydrodipicolinate + NADPH + H+ (R04199, EC 1.17.1.8). Catalysed by 4-hydroxy-tetrahydrodipicolinate reductase: CJD39_02645.
5) 2,3,4,5-Tetrahydrodipicolinate => N-Succinyl-2-L-amino-6-oxoheptanedioate. Succinyl-CoA + 2,3,4,5-Tetrahydrodipicolinate + H2O <=> CoA + N-Succinyl-2-L-amino-6-oxoheptanedioate (R04365, EC 2.3.1.117). Catalysed by 2,3,4,5-tetrahydropyridine-2,6-dicarboxylate N-succinyltransferase: dapD (CJD39_08050).
6) N-Succinyl-2-L-amino-6-oxoheptanedioate => N-Succinyl-LL-2,6-diaminoheptanedioate. N-Succinyl-LL-2,6-diaminoheptanedioate + 2-Oxoglutarate <=> N-Succinyl-2-L-amino-6-oxoheptanedioate + L-Glutamate (R04475, EC 2.6.1.17). Catalysed by acetylornithine/N-succinyldiaminopimelate aminotransferase: CJD39_03235.
7) N-Succinyl-LL-2,6-diaminoheptanedioate => LL-2,6-Diaminoheptanedioate. N-Succinyl-LL-2,6-diaminoheptanedioate + H2O <=> Succinate + LL-2,6-Diaminoheptanedioate (R02734, EC 3.5.1.18). Catalysed by succinyl-diaminopimelate desuccinylase: dapE (CJD39_11335).
8) LL-2,6-Diaminoheptanedioate <=> meso-2,6-Diaminoheptanedioate (R02735, EC 5.1.1.7). Catalysed by diaminopimelate epimerase: CJD39_09345.
9) meso-2,6-Diaminoheptanedioate => L-Lysine. meso-2,6-Diaminoheptanedioate <=> L-Lysine + CO2 (R00451, EC 4.1.1.20). Catalysed by diaminopimelate decarboxylase: lysA (CJD39_09285).

## Reaction sequence 3 (genes listed for only part of it)
1) L-Aspartate => 4-Phospho-L-aspartate. Reaction R00480 (CJD39_02755, CJD39_01835), as in step 1 of reaction sequence 2.
2) 4-Phospho-L-aspartate => L-Aspartate 4-semialdehyde. Reaction R02291 (asd), as in step 2 of reaction sequence 2.
3) L-Aspartate 4-semialdehyde => L-Homoserine. L-Homoserine + NAD+ <=> L-Aspartate 4-semialdehyde + NADH + H+ (R01773, EC 1.1.1.3). Catalysed by bifunctional aspartokinase / homoserine dehydrogenase 1: CJD39_01835. Alternatively: L-Homoserine + NADP+ <=> L-Aspartate 4-semialdehyde + NADPH + H+ (R01775, EC 1.1.1.3). Catalysed by bifunctional aspartokinase / homoserine dehydrogenase 1: CJD39_01835.
4) L-Homoserine => O-Succinyl-L-homoserine. Succinyl-CoA + L-Homoserine <=> CoA + O-Succinyl-L-homoserine (R01777, EC 2.3.1.46). Catalysed by homoserine O-acetyltransferase/O-succinyltransferase: CJD39_04760.
5) O-Succinyl-L-homoserine => L-Cystathionine. O-Succinyl-L-homoserine + L-Cysteine <=> L-Cystathionine + Succinate (R03260, EC 2.5.1.48). Catalysed by cystathionine gamma-synthase: CJD39_02650.
6) From the product of step 3: L-Homoserine => O-Phospho-L-homoserine. ATP + L-Homoserine <=> ADP + O-Phospho-L-homoserine (R01771, EC 2.7.1.39). Catalysed by homoserine kinase: CJD39_01830.
7) O-Phospho-L-homoserine => L-Cystathionine. Reaction R13363.
8) L-Cystathionine => L-Homocysteine. L-Cystathionine + H2O <=> L-Homocysteine + Ammonia + Pyruvate (R01286, EC 4.4.1.13). Catalysed by cysteine-S-conjugate beta-lyase: CJD39_05375; cysteine-S-conjugate beta-lyase: CJD39_10045.
9) L-Homocysteine => L-Methionine. 5-Methyltetrahydrofolate + L-Homocysteine <=> Tetrahydrofolate + L-Methionine (R00946, EC 2.1.1.13). Catalysed by 5-methyltetrahydrofolate--homocysteine methyltransferase: CJD39_04795. Alternatively: 5-Methyltetrahydropteroyltri-L-glutamate + L-Homocysteine <=> Tetrahydropteroyltri-L-glutamate + L-Methionine (R04405, EC 2.1.1.14). Catalysed by 5-methyltetrahydropteroyltriglutamate--homocysteine methyltransferase: CJD39_00465.

## Reaction sequence 4
1) Phosphoenolpyruvate + D-Erythrose 4-phosphate => 2-Dehydro-3-deoxy-D-arabino-heptonate 7-phosphate. Phosphoenolpyruvate + D-Erythrose 4-phosphate + H2O <=> 2-Dehydro-3-deoxy-D-arabino-heptonate 7-phosphate + Orthophosphate (R01826, EC 2.5.1.54). Catalysed by 3-deoxy-7-phosphoheptulonate synthase: CJD39_04235, CJD39_04640.
2) 2-Dehydro-3-deoxy-D-arabino-heptonate 7-phosphate => 3-Dehydroquinate. 2-Dehydro-3-deoxy-D-arabino-heptonate 7-phosphate <=> 3-Dehydroquinate + Orthophosphate (R03083, EC 4.2.3.4). Catalysed by 3-dehydroquinate synthase: CJD39_06095.
3) 3-Dehydroquinate => 3-Dehydroshikimate. 3-Dehydroquinate <=> 3-Dehydroshikimate + H2O (R03084, EC 4.2.1.10). Catalysed by 3-dehydroquinate dehydratase II: aroQ (CJD39_10450).
4) 3-Dehydroshikimate => Shikimate. Shikimate + NADP+ <=> 3-Dehydroshikimate + NADPH + H+ (R02413, EC 1.1.1.25). Catalysed by shikimate dehydrogenase: CJD39_06950, CJD39_09610.
5) Shikimate => Shikimate 3-phosphate. ATP + Shikimate <=> ADP + Shikimate 3-phosphate (R02412, EC 2.7.1.71). Catalysed by shikimate kinase: CJD39_06100.
6) Shikimate 3-phosphate => 5-O-(1-Carboxyvinyl)-3-phosphoshikimate. Phosphoenolpyruvate + Shikimate 3-phosphate <=> Orthophosphate + 5-O-(1-Carboxyvinyl)-3-phosphoshikimate (R03460, EC 2.5.1.19). Catalysed by 3-phosphoshikimate 1-carboxyvinyltransferase: aroA (CJD39_03255).
7) 5-O-(1-Carboxyvinyl)-3-phosphoshikimate => Chorismate. 5-O-(1-Carboxyvinyl)-3-phosphoshikimate <=> Chorismate + Orthophosphate (R01714, EC 4.2.3.5). Catalysed by chorismate synthase: CJD39_03960.

## Reaction sequence 5
1) Chorismate => Anthranilate. Chorismate + Ammonia <=> Anthranilate + Pyruvate + H2O (R00985, EC 4.1.3.27). Catalysed by anthranilate synthase component I: CJD39_07085; anthranilate synthase component II: CJD39_07080. Alternatively: Chorismate + L-Glutamine <=> Anthranilate + Pyruvate + L-Glutamate (R00986, EC 4.1.3.27). Catalysed by anthranilate synthase component I: CJD39_07085; anthranilate synthase component II: CJD39_07080.
2) Anthranilate => N-(5-Phospho-D-ribosyl)anthranilate. N-(5-Phospho-D-ribosyl)anthranilate + Diphosphate <=> Anthranilate + 5-Phospho-alpha-D-ribose 1-diphosphate (R01073, EC 2.4.2.18). Catalysed by anthranilate phosphoribosyltransferase: trpD (CJD39_07075).
3) N-(5-Phospho-D-ribosyl)anthranilate <=> 1-(2-Carboxyphenylamino)-1-deoxy-D-ribulose 5-phosphate (R03509, EC 5.3.1.24). Catalysed by indole-3-glycerol phosphate synthase / phosphoribosylanthranilate isomerase: CJD39_05495.
4) 1-(2-Carboxyphenylamino)-1-deoxy-D-ribulose 5-phosphate => Indoleglycerol phosphate. 1-(2-Carboxyphenylamino)-1-deoxy-D-ribulose 5-phosphate <=> Indoleglycerol phosphate + CO2 + H2O (R03508, EC 4.1.1.48). Catalysed by indole-3-glycerol phosphate synthase / phosphoribosylanthranilate isomerase: CJD39_05495.
5) Indoleglycerol phosphate => L-Tryptophan. L-Serine + Indoleglycerol phosphate <=> L-Tryptophan + D-Glyceraldehyde 3-phosphate + H2O (R02722, EC 4.2.1.20). Catalysed by tryptophan synthase alpha chain: CJD39_05410; tryptophan synthase beta chain: trpB (CJD39_05415).

## Reaction sequence 6
1) L-Glutamate => N-Acetyl-L-glutamate. Acetyl-CoA + L-Glutamate <=> CoA + N-Acetyl-L-glutamate (R00259, EC 2.3.1.1). Catalysed by glutamate N-acetyltransferase / amino-acid N-acetyltransferase: CJD39_03245.
2) N-Acetyl-L-glutamate => N-Acetyl-L-glutamate 5-phosphate. ATP + N-Acetyl-L-glutamate <=> ADP + N-Acetyl-L-glutamate 5-phosphate (R02649, EC 2.7.2.8). Catalysed by acetylglutamate kinase: argB (CJD39_03240).
3) N-Acetyl-L-glutamate 5-phosphate => N-Acetyl-L-glutamate 5-semialdehyde. N-Acetyl-L-glutamate 5-semialdehyde + Orthophosphate + NADP+ <=> N-Acetyl-L-glutamate 5-phosphate + NADPH + H+ (R03443, EC 1.2.1.38). Catalysed by N-acetyl-gamma-glutamyl-phosphate reductase: argC (CJD39_03250).
4) N-Acetyl-L-glutamate 5-semialdehyde => N-Acetylornithine. N-Acetylornithine + 2-Oxoglutarate <=> N-Acetyl-L-glutamate 5-semialdehyde + L-Glutamate (R02283, EC 2.6.1.11). Catalysed by acetylornithine/N-succinyldiaminopimelate aminotransferase: CJD39_03235.
5) N-Acetylornithine => L-Ornithine. N-Acetylornithine + H2O <=> Acetate + L-Ornithine (R00669, EC 3.5.1.16). Catalysed by acetylornithine deacetylase: CJD39_02070. Alternatively: N-Acetylornithine + L-Glutamate <=> L-Ornithine + N-Acetyl-L-glutamate (R02282, EC 2.3.1.35). Catalysed by glutamate N-acetyltransferase / amino-acid N-acetyltransferase: CJD39_03245.

## Reaction sequence 7
1) Glycerone phosphate <=> D-Glyceraldehyde 3-phosphate. D-Glyceraldehyde 3-phosphate <=> Glycerone phosphate (R01015, EC 5.3.1.1). Catalysed by triosephosphate isomerase (TIM): CJD39_09665.
2) D-Glyceraldehyde 3-phosphate <=> 3-Phospho-D-glyceroyl phosphate. D-Glyceraldehyde 3-phosphate + Orthophosphate + NAD+ <=> 3-Phospho-D-glyceroyl phosphate + NADH + H+ (R01061, EC 1.2.1.12). Catalysed by glyceraldehyde 3-phosphate dehydrogenase (phosphorylating): CJD39_02090.
3) 3-Phospho-D-glyceroyl phosphate <=> 3-Phospho-D-glycerate. ATP + 3-Phospho-D-glycerate <=> ADP + 3-Phospho-D-glyceroyl phosphate (R01512, EC 2.7.2.3). Catalysed by phosphoglycerate kinase: pgk (CJD39_05885).
4) 3-Phospho-D-glycerate <=> 2-Phospho-D-glycerate. 2-Phospho-D-glycerate <=> 3-Phospho-D-glycerate (R01518, EC 5.4.2.11). Catalysed by 2,3-bisphosphoglycerate-dependent phosphoglycerate mutase: CJD39_02110.
5) 2-Phospho-D-glycerate <=> Phosphoenolpyruvate. 2-Phospho-D-glycerate <=> Phosphoenolpyruvate + H2O (R00658, EC 4.2.1.11). Catalysed by enolase 1/2/3: eno (CJD39_06285).
6) Phosphoenolpyruvate => Pyruvate. ATP + Pyruvate <=> ADP + Phosphoenolpyruvate (R00200, EC 2.7.1.40). Catalysed by pyruvate kinase: pyk (CJD39_04940).

## Reaction sequence 8
1) D-Fructose 6-phosphate + D-Glyceraldehyde 3-phosphate <=> D-Erythrose 4-phosphate + D-Xylulose 5-phosphate (R01067, EC 2.2.1.1). Catalysed by transketolase: tkt (CJD39_01625).
2) D-Erythrose 4-phosphate + D-Fructose 6-phosphate <=> Sedoheptulose 7-phosphate + D-Glyceraldehyde 3-phosphate. Sedoheptulose 7-phosphate + D-Glyceraldehyde 3-phosphate <=> D-Erythrose 4-phosphate + D-Fructose 6-phosphate (R08575, EC 2.2.1.2). Catalysed by transaldolase: tal (CJD39_07605).
3) Sedoheptulose 7-phosphate + D-Glyceraldehyde 3-phosphate <=> D-Ribose 5-phosphate + D-Xylulose 5-phosphate (R01641, EC 2.2.1.1). Catalysed by transketolase: tkt.
4) D-Xylulose 5-phosphate <=> D-Ribulose 5-phosphate. D-Ribulose 5-phosphate <=> D-Xylulose 5-phosphate (R01529, EC 5.1.3.1). Catalysed by ribulose-phosphate 3-epimerase: CJD39_08325.
5) D-Ribulose 5-phosphate <=> D-Ribose 5-phosphate. D-Ribose 5-phosphate <=> D-Ribulose 5-phosphate (R01056, EC 5.3.1.6). Catalysed by ribose 5-phosphate isomerase A: CJD39_11180; ribose 5-phosphate isomerase B: CJD39_05840.

## Reaction sequence 9
1) 3-Phospho-D-glycerate <=> 3-Phosphonooxypyruvate. 3-Phospho-D-glycerate + NAD+ <=> 3-Phosphonooxypyruvate + NADH + H+ (R01513, EC 1.1.1.95). Catalysed by D-3-phosphoglycerate dehydrogenase / 2-oxoglutarate reductase: CJD39_11175.
2) 3-Phosphonooxypyruvate <=> O-Phospho-L-serine. O-Phospho-L-serine + 2-Oxoglutarate <=> 3-Phosphonooxypyruvate + L-Glutamate (R04173, EC 2.6.1.52). Catalysed by phosphoserine aminotransferase: CJD39_04005.
3) O-Phospho-L-serine => L-Serine. O-Phospho-L-serine + H2O <=> L-Serine + Orthophosphate (R00582, EC 3.1.3.3). Catalysed by phosphoserine phosphatase: serB (CJD39_11410).

## Reaction sequence 10
1) L-Glutamate => L-Glutamyl 5-phosphate. ATP + L-Glutamate <=> ADP + L-Glutamyl 5-phosphate (R00239, EC 2.7.2.11). Catalysed by glutamate 5-kinase: CJD39_02340.
2) L-Glutamyl 5-phosphate => L-Glutamate 5-semialdehyde. L-Glutamate 5-semialdehyde + Orthophosphate + NADP+ <=> L-Glutamyl 5-phosphate + NADPH + H+ (R03313, EC 1.2.1.41). Catalysed by glutamate-5-semialdehyde dehydrogenase: proA (CJD39_10155).
3) L-Glutamate 5-semialdehyde => (S)-1-Pyrroline-5-carboxylate. L-Glutamate 5-semialdehyde <=> (S)-1-Pyrroline-5-carboxylate + H2O (R03314). Non-enzymatic.
4) (S)-1-Pyrroline-5-carboxylate => L-Proline. L-Proline + NADP+ <=> (S)-1-Pyrroline-5-carboxylate + NADPH + H+ (R01251, EC 1.5.1.2). Catalysed by pyrroline-5-carboxylate reductase: CJD39_05285.

## Reaction sequence 11
1) Carbamoyl phosphate + L-Ornithine => L-Citrulline. Carbamoyl phosphate + L-Ornithine <=> Orthophosphate + L-Citrulline (R01398, EC 2.1.3.3). Catalysed by ornithine carbamoyltransferase: argF (CJD39_03730).
2) L-Citrulline + L-Aspartate => N-(L-Arginino)succinate. ATP + L-Citrulline + L-Aspartate <=> AMP + Diphosphate + N-(L-Arginino)succinate (R01954, EC 6.3.4.5). Catalysed by argininosuccinate synthase: CJD39_02105.
3) N-(L-Arginino)succinate => L-Arginine + Fumarate. N-(L-Arginino)succinate <=> Fumarate + L-Arginine (R01086, EC 4.3.2.1). Catalysed by argininosuccinate lyase: CJD39_06500.

## Reaction sequence 12
1) L-Serine => O-Acetyl-L-serine. L-Serine + Acetyl-CoA <=> O-Acetyl-L-serine + CoA (R00586, EC 2.3.1.30). Catalysed by serine O-acetyltransferase: CJD39_07760.
2) O-Acetyl-L-serine + Hydrogen sulfide => L-Cysteine. O-Acetyl-L-serine + Hydrogen sulfide <=> L-Cysteine + Acetate (R00897, EC 2.5.1.47). Catalysed by cysteine synthase: cysK (CJD39_10550).

## Reaction sequence 13
1) Chorismate <=> Prephenate (R01715, EC 5.4.99.5). Catalysed by chorismate mutase / prephenate dehydratase: CJD39_00350; chorismate mutase / prephenate dehydrogenase: CJD39_04635.
2) Prephenate => Phenylpyruvate. Prephenate <=> Phenylpyruvate + H2O + CO2 (R01373, EC 4.2.1.51). Catalysed by chorismate mutase / prephenate dehydratase: CJD39_00350.
3) Phenylpyruvate => L-Phenylalanine. L-Phenylalanine + 2-Oxoglutarate <=> Phenylpyruvate + L-Glutamate (R00694, EC 2.6.1.1, 2.6.1.9). Catalysed by aspartate aminotransferase: CJD39_03395; histidinol-phosphate aminotransferase: CJD39_04000.

## Reaction sequence 14
1) Chorismate => Prephenate. Reaction R01715 (CJD39_00350, CJD39_04635), as in step 1 of reaction sequence 13.
2) Prephenate => 3-(4-Hydroxyphenyl)pyruvate. Prephenate + NAD+ <=> 3-(4-Hydroxyphenyl)pyruvate + CO2 + NADH + H+ (R01728, EC 1.3.1.12). Catalysed by chorismate mutase / prephenate dehydrogenase: CJD39_04635.
3) 3-(4-Hydroxyphenyl)pyruvate => L-Tyrosine. L-Tyrosine + 2-Oxoglutarate <=> 3-(4-Hydroxyphenyl)pyruvate + L-Glutamate (R00734, EC 2.6.1.1, 2.6.1.9). Catalysed by aspartate aminotransferase: CJD39_03395; histidinol-phosphate aminotransferase: CJD39_04000.

## Reaction sequence 15 (genes listed for only part of it)
1) Pyruvate => (R)-2-Methylmalate. Reaction R07399.
2) (R)-2-Methylmalate => 2-Methylmaleate. (R)-2-Methylmalate <=> 2-Methylmaleate + H2O (R03896, EC 4.2.1.35). Catalysed by 3-isopropylmalate/(R)-2-methylmalate dehydratase large subunit: leuC (CJD39_04315); 3-isopropylmalate/(R)-2-methylmalate dehydratase small subunit: leuD (CJD39_04320).
3) 2-Methylmaleate => D-erythro-3-Methylmalate. 2-Methylmaleate + H2O <=> D-erythro-3-Methylmalate (R03898, EC 4.2.1.35). Catalysed by 3-isopropylmalate/(R)-2-methylmalate dehydratase large subunit: leuC; 3-isopropylmalate/(R)-2-methylmalate dehydratase small subunit: leuD.
4) D-erythro-3-Methylmalate => 2-Oxobutanoate. 2-Oxobutanoate + CO2 + NADH + H+ <=> D-erythro-3-Methylmalate + NAD+ (R00994, EC 1.1.1.85). Catalysed by 3-isopropylmalate dehydrogenase: leuB (CJD39_02195).

## Reaction sequence 16 (genes listed for only part of it)
1) L-Methionine => S-Adenosyl-L-methionine. Orthophosphate + Diphosphate + S-Adenosyl-L-methionine <=> ATP + L-Methionine + H2O (R00177, EC 2.5.1.6). Catalysed by S-adenosylmethionine synthetase: metK (CJD39_02085).
2) S-Adenosyl-L-methionine => S-Adenosyl-L-homocysteine. Reaction R10404.
3) S-Adenosyl-L-homocysteine => S-Ribosyl-L-homocysteine. S-Adenosyl-L-homocysteine + H2O <=> S-Ribosyl-L-homocysteine + Adenine (R00194, EC 3.2.2.9). Catalysed by adenosylhomocysteine nucleosidase: CJD39_09260.
4) S-Ribosyl-L-homocysteine => L-Homocysteine. S-Ribosyl-L-homocysteine <=> (S)-4,5-Dihydroxypentane-2,3-dione + L-Homocysteine (R01291, EC 4.4.1.21). Catalysed by S-ribosylhomocysteine lyase: CJD39_07275.
5) L-Homocysteine => L-Cystathionine. Reaction R10305.
6) L-Cystathionine => L-Cysteine. Reaction R01001.

## Reaction sequence 17 (genes listed for only part of it)
1) D-Ribulose 5-phosphate + Formaldehyde <=> D-arabino-Hex-3-ulose 6-phosphate. Reaction R05338.
2) D-arabino-Hex-3-ulose 6-phosphate <=> D-Fructose 6-phosphate. Reaction R05339.
3) D-Fructose 6-phosphate <=> D-Fructose 1,6-bisphosphate. ATP + D-Fructose 6-phosphate <=> ADP + D-Fructose 1,6-bisphosphate (R00756, EC 2.7.1.11). Catalysed by 6-phosphofructokinase 1: pfkA (CJD39_06345).
4) D-Fructose 1,6-bisphosphate <=> D-Glyceraldehyde 3-phosphate. D-Fructose 1,6-bisphosphate <=> Glycerone phosphate + D-Glyceraldehyde 3-phosphate (R01068, EC 4.1.2.13). Catalysed by fructose-bisphosphate aldolase, class II: CJD39_05880.

## Further reactions
- N-Acetyl-L-citrulline => L-Citrulline. N-Acetyl-L-citrulline + H2O <=> Acetate + L-Citrulline (R09107, EC 3.5.1.16). Catalysed by acetylornithine deacetylase: CJD39_02070.
- L-Threonine => 2-Oxobutanoate. L-Threonine <=> 2-Oxobutanoate + Ammonia (R00996, EC 4.3.1.19). Catalysed by threonine dehydratase: ilvA (CJD39_11190).
- O-Phospho-L-homoserine => L-Threonine. O-Phospho-L-homoserine + H2O <=> L-Threonine + Orthophosphate (R01466, EC 4.2.3.1). Catalysed by threonine synthase: CJD39_08150.
- L-Arogenate => L-Phenylalanine. L-Arogenate <=> L-Phenylalanine + H2O + CO2 (R00691, EC 4.2.1.51). Catalysed by chorismate mutase / prephenate dehydratase: CJD39_00350.
- D-Ribose 5-phosphate => 5-Phospho-alpha-D-ribose 1-diphosphate. ATP + D-Ribose 5-phosphate <=> AMP + 5-Phospho-alpha-D-ribose 1-diphosphate (R01049, EC 2.7.6.1). Catalysed by ribose-phosphate pyrophosphokinase: CJD39_02375.
- 3-(Imidazol-4-yl)-2-oxopropyl phosphate => L-Histidinol phosphate. L-Histidinol phosphate + 2-Oxoglutarate <=> 3-(Imidazol-4-yl)-2-oxopropyl phosphate + L-Glutamate (R03243, EC 2.6.1.9). Catalysed by histidinol-phosphate aminotransferase: CJD39_04000.
- L-Aspartate 4-semialdehyde => L-2,4-Diaminobutanoate. L-Glutamate + L-Aspartate 4-semialdehyde <=> 2-Oxoglutarate + L-2,4-Diaminobutanoate (R06977, EC 2.6.1.76). Catalysed by diaminobutyrate-2-oxoglutarate transaminase: CJD39_10370.
- 3-Methyl-2-oxobutanoic acid => alpha-Isopropylmalate. alpha-Isopropylmalate + CoA <=> Acetyl-CoA + 3-Methyl-2-oxobutanoic acid + H2O (R01213, EC 2.3.3.13). Catalysed by 2-isopropylmalate synthase: CJD39_07110.
- alpha-Isopropylmalate => (2R,3S)-3-Isopropylmalate. (2R,3S)-3-Isopropylmalate <=> alpha-Isopropylmalate (R10170, EC 4.2.1.33). Catalysed by 3-isopropylmalate/(R)-2-methylmalate dehydratase large subunit: leuC; 3-isopropylmalate/(R)-2-methylmalate dehydratase small subunit: leuD.
- (2R,3S)-3-Isopropylmalate => 4-Methyl-2-oxopentanoate. (2R,3S)-3-Isopropylmalate + NAD+ <=> 4-Methyl-2-oxopentanoate + CO2 + NADH + H+ (R10052, EC 1.1.1.85). Catalysed by 3-isopropylmalate dehydrogenase: leuB.
- L-Aspartate <=> Oxaloacetate. L-Aspartate + 2-Oxoglutarate <=> Oxaloacetate + L-Glutamate (R00355, EC 2.6.1.1). Catalysed by aspartate aminotransferase: CJD39_03395.
- L-Aspartate => L-Asparagine. ATP + L-Aspartate + Ammonia <=> AMP + Diphosphate + L-Asparagine (R00483, EC 6.3.1.1). Catalysed by aspartate--ammonia ligase: CJD39_09865.
- L-Glutamate => L-Glutamine. ATP + L-Glutamate + Ammonia <=> ADP + Orthophosphate + L-Glutamine (R00253, EC 6.3.1.2). Catalysed by glutamine synthetase: glnA (CJD39_10170).
- Glycine <=> L-Serine. 5,10-Methylenetetrahydrofolate + Glycine + H2O <=> Tetrahydrofolate + L-Serine (R00945, EC 2.1.2.1). Catalysed by glycine hydroxymethyltransferase: glyA (CJD39_03735).
- L-Serine => Pyruvate. L-Serine <=> Pyruvate + Ammonia (R00220, EC 4.3.1.17, 4.3.1.19). Catalysed by L-serine dehydratase: CJD39_02230; threonine dehydratase: ilvA.
- 2-Oxoglutarate <=> L-Glutamate. L-Alanine + 2-Oxoglutarate <=> Pyruvate + L-Glutamate (R00258, EC 2.6.1.2). Catalysed by alanine-synthesizing transaminase: CJD39_00550.
- (S)-1-Pyrroline-5-carboxylate => L-Proline. L-Proline + NAD+ <=> (S)-1-Pyrroline-5-carboxylate + NADH + H+ (R01248, EC 1.5.1.2). Catalysed by pyrroline-5-carboxylate reductase: CJD39_05285.
- O-Phospho-L-serine => L-Cysteine. O-Phospho-L-serine + Hydrogen sulfide <=> L-Cysteine + Orthophosphate (R07274, EC 2.5.1.47). Catalysed by cysteine synthase: cysK.
- L-Leucine <=> 4-Methyl-2-oxopentanoate. L-Leucine + 2-Oxoglutarate <=> 4-Methyl-2-oxopentanoate + L-Glutamate (R01090, EC 2.6.1.42). Catalysed by branched-chain amino acid aminotransferase: CJD39_04975.

The pathway described above: Biosynthesis of amino acids - Glaesserella sp. 15-184
KEGG pathway gle01230
Class: Pathway map

This map presents a modular architecture of the biosynthesis pathways of twenty amino acids, which may be viewed as consisting of the core part and its extensions. The core part is the KEGG module for conversion of three-carbon compounds from glyceraldehyde-3P to pyruvate, together with the pathways around serine and glycine. This KEGG module is the most conserved one in the KEGG MODULE database and is found in almost all the completely sequenced genomes. The extensions are the pathways containing the reaction modules RM001, RM033, RM032, and RM002 for biosynthesis of branched-chain amino acids (left) and basic amino acids (bottom), and the pathways for biosynthesis of histidine and aromatic amino acids (top right). It is interesting to note that the so-called essential amino acids that cannot be synthesized in human and other organisms generally appear in these extensions. Furthermore, the bottom extension of basic amino acids appears to be most divergent containing multiple pathways for lysine biosynthesis and multiple gene sets for arginine biosynthesis.

## Modules complete in this genome
- Valine/isoleucine biosynthesis, pyruvate => valine / 2-oxobutanoate => isoleucine (M00019)
- Serine biosynthesis, glycerate-3P => serine (M00020)
- Cysteine biosynthesis, serine => cysteine (M00021)
- Shikimate pathway, phosphoenolpyruvate + erythrose-4P => chorismate (M00022)
- Tryptophan biosynthesis, chorismate => tryptophan (M00023)
- Ornithine biosynthesis, glutamate => ornithine (M00028)
- Glycolysis, core module involving three-carbon compounds (M00002)
- PRPP biosynthesis, ribose-5P => PRPP (M00005)
- Pentose phosphate pathway, non-oxidative phase, fructose-6P => ribose-5P (M00007)
- Proline biosynthesis, glutamate => proline (M00015)
- Lysine biosynthesis, succinyl-DAP pathway, aspartate => lysine (M00016)
- Methionine biosynthesis, aspartate => homoserine => methionine (M00017)
- Threonine biosynthesis, aspartate => homoserine => threonine (M00018)
- Isoleucine biosynthesis, threonine => 2-oxobutanoate => isoleucine (M00570)
- Leucine biosynthesis, 2-oxoisovalerate => 2-oxoisocaproate (M00432)
- Arginine biosynthesis, ornithine => arginine (M00844)
